Triacylglycerol Metabolism TG(14:0/16:0/24:0) (SMP0006979, PW007837)

Organism: Saccharomyces cerevisiae
Category: Metabolite Pathway / Metabolic

Summary
A triglyceride (TG, triacylglycerol, TAG, or triacylglyceride) is an ester derived from glycerol and three fatty acids. The biosynthesis of triacylglycerol is localized to the endoplasmic reticulum membrane and starts with glycerol 3-phosphate reacting with acyl-CoA through a glycerol-3-phosphate O-acyltransferase resulting in the release of lysophosphatidic acid (LPA). This, in turn, reacts with an acyl-CoA through a lipase complex resulting in the release of CoA and phosphatidic acid. Phosphatidic acid reacts with water through a phosphatidic acid phosphohydrolase 1 resulting in the release of a phosphate and a diacylglycerol. This reaction can be reversed through a CTP-dependent diacylglycerol kinase. The diacylglycerol reacts in the endoplasmic reticulum with an acyl-CoA through a diacylglycerol O-acyltransferase resulting in the release of coenzyme A and a triacylglycerol. Triacylglycerol metabolism begins with a reaction with water through lipase resulting in the release of a fatty acid, hydrogen ion, and a diacylglycerol. Diacylglycerol then reacts with a lipase 3 resulting in the release of a fatty acid and a monoacylglycerol. Monoacylglycerol reacts with monoglyceride lipase resulting in the release of a fatty acid in glycerol.

Reactions and transport
1. long-chain fatty acyl-CoA + Glycerol 3-phosphate => Coenzyme A + LPA(14:0/0:0); catalysed by Glycerol-3-phosphate O-acyltransferase (GPT2, SCT1); EC 2.3.1.15,2.3.1.42
2. long-chain fatty acyl-CoA + LPA(14:0/0:0) => Coenzyme A + PA(14:0/16:0); catalysed by oleoyl-CoA: lysophosphatidate acyltransferase (LOA1, ALE1, TGL4, SLC1, TGL5); EC 2.3.1.23,2.3.1.51
3. Water + PA(14:0/16:0) => DG(14:0/24:0/0:0) + Phosphate; catalysed by Phosphatidic acid phosphohydrolase 1 (PAH1); EC 3.1.3.4
4. Water + DG(14:0/24:0/0:0) => Palmitic acid + Hydrogen Ion + MG(16:0/0:0/0:0); catalysed by Lipase 3 (TGL3); EC 3.1.1.3
5. Water + MG(16:0/0:0/0:0) => Glycerol + Palmitic acid + Hydrogen Ion; catalysed by Monoglyceride lipase (YJU3); EC 3.1.1.23
6. DG(14:0/24:0/0:0) + MG(16:0/0:0/0:0) => TG(14:0/16:0/24:0)
7. Water + TG(14:0/16:0/24:0) => DG(14:0/24:0/0:0) + Hydrogen Ion + Fatty Acid; catalysed by triacylglycerol lipase complex (TGL3, TGL4, TGL5, TGL1, TGL2); EC 3.1.1.13
8. DG(14:0/24:0/0:0) + Cytidine triphosphate => CDP + Hydrogen Ion + PA(14:0/16:0); catalysed by CTP-dependent diacylglycerol kinase 1 (DGK1); EC 2.7.1.174
9. DG(14:0/24:0/0:0) + long-chain fatty acyl-CoA => Coenzyme A + TG(14:0/16:0/24:0); catalysed by Diacylglycerol O-acyltransferase 1 (DGA1); EC 2.3.1.20,2.3.1.22
10. long-chain fatty acyl-CoA + Glycerol 3-phosphate => Coenzyme A + LPA(14:0/0:0); catalysed by glycerol-3-phosphate O-acyltransferase / dihydroxyacetone phosphate acyltransferase (GPT2); EC 2.3.1.15,2.3.1.42

Proteins
Lipase 3 (TGL3, P40308); Lipase 2 (TGL2, P54857); Lipase 5 (TGL5, Q12043); Lipase 4 (TGL4, P36165); Diacylglycerol O-acyltransferase 1 (DGA1, Q08650); Sterol esterase TGL1 (TGL1, P34163); Monoglyceride lipase (YJU3, P28321); Glycerol-3-phosphate O-acyltransferase 2 (GPT2, P36148); Glycerol-3-phosphate O-acyltransferase 1 (SCT1, P32784); acyl-CoA:lyso-phospholipid acyltransferase (ALE1, Q08548); Probable 1-acyl-sn-glycerol-3-phosphate acyltransferase (SLC1, P33333); Lysophosphatidic acid:oleoyl-CoA acyltransferase 1 (LOA1, Q06508); glycerol-3-phosphate O-acyltransferase / dihydroxyacetone phosphate acyltransferase (GPT2, P36148); CTP-dependent diacylglycerol kinase 1 (DGK1, Q12382); Phosphatidic acid phosphohydrolase 1 (PAH1, P32567)

Metabolites
CDP; Coenzyme A; Cytidine triphosphate; DG(14:0/24:0/0:0); Fatty Acid; Glycerol; Glycerol 3-phosphate; Hydrogen Ion; LPA(14:0/0:0); MG(16:0/0:0/0:0); PA(14:0/16:0); Palmitic acid; Phosphate; TG(14:0/16:0/24:0); Water; long-chain fatty acyl-CoA

References
PMID 10515935, PMID 16916618, PMID 16267052, PMID 22345606, PMID 11544256, PMID 8196765, PMID 24374639, PMID 7608137, PMID 1332308, PMID 9169874, PMID 8972579, PMID 8203164, PMID 8408076, PMID 9169867